# Cardiolipin Biosynthesis CL(i-14:0/17:0/i-19:0/a-21:0) (SMP0237556)

Organism: Homo sapiens
Category: Metabolite Pathway / Metabolic

## Summary
Cardiolipin (CL) is an important component of the inner mitochondrial membrane where it constitutes about 20% of the total lipid composition. It is essential for the optimal function of numerous enzymes that are involved in mitochondrial energy metabolism (Wikipedia). Cardiolipin biosynthesis occurs mainly in the mitochondria, but there also exists an alternative synthesis route for CDP-diacylglycerol that takes place in the endoplasmic reticulum. This second route may supplement this pathway. All membrane-localized enzymes are coloured dark green in the image. First, dihydroxyacetone phosphate (or glycerone phosphate) from glycolysis is used by the cytosolic enzyme glycerol-3-phosphate dehydrogenase [NAD(+)] to synthesize sn-glycerol 3-phosphate. Second, the mitochondrial outer membrane enzyme glycerol-3-phosphate acyltransferase esterifies an acyl-group to the sn-1 position of sn-glycerol 3-phosphate to form 1-acyl-sn-glycerol 3-phosphate (lysophosphatidic acid or LPA). Third, the enzyme 1-acyl-sn-glycerol-3-phosphate acyltransferase converts LPA into phosphatidic acid (PA or 1,2-diacyl-sn-glycerol 3-phosphate) by esterifying an acyl-group to the sn-2 position of the glycerol backbone. PA is then transferred to the inner mitochondrial membrane to continue cardiolipin synthesis. Fourth, magnesium-dependent phosphatidate cytidylyltransferase catalyzes the conversion of PA into CDP-diacylglycerol. Fifth, CDP-diacylglycerol--glycerol-3-phosphate 3-phosphatidyltransferase synthesizes phosphatidylglycerophosphate (PGP). Sixth, phosphatidylglycerophosphatase and protein-tyrosine phosphatase dephosphorylates PGP to form phosphatidylglycerol (PG). Last, cardiolipin synthase catalyzes the synthesis of cardiolipin by transferring a phosphatidyl group from a second CDP-diacylglycerol to PG. It requires a divalent metal cation cofactor.

## Reactions among these elements
1. Dihydroxyacetone phosphate + NADH => Glycerol 3-phosphate + NAD; catalysed by Glycerol-3-phosphate dehydrogenase [NAD(+)], cytoplasmic (GPD1)
2. Isotetradecanoyl-CoA + Glycerol 3-phosphate => Coenzyme A + LysoPA(i-14:0/0:0); catalysed by Glycerol-3-phosphate acyltransferase (GPAM)

## Proteins
Glycerol-3-phosphate dehydrogenase [NAD(+)], cytoplasmic (GPD1, P21695); 1-Acyl-sn-glycerol-3-phosphate acyltransferase epsilon (AGPAT5, Q9NUQ2); Phosphatidate cytidylyltransferase 2 (CDS2, O95674); CDP-diacylglycerol--glycerol-3-phosphate 3-phosphatidyltransferase, mitochondrial (PGS1, Q32NB8); Phosphatidylglycerophosphatase and protein-tyrosine phosphatase 1 (PTPMT1, Q8WUK0); Cardiolipin synthase (CRLS1, Q9UJA2); Glycerol-3-phosphate acyltransferase

## Genes in the diagram
GPAM

## Metabolites
CDP-DG(i-19:0/a-21:0); Coenzyme A; Cytidine monophosphate; Cytidine triphosphate; Dihydroxyacetone phosphate; Glycerol 3-phosphate; Heptadecanoyl-CoA; Hydrogen Ion; Isotetradecanoyl-CoA; LysoPA(i-14:0/0:0); NAD; NADH; PG(16:0/16:0); Phosphate; Pyrophosphate; Water

## References
PMID 16678169, PMID 21173190, PMID 22409430, PMID 18238778, PMID 16460752, PMID 24549054, PMID 7772607, PMID 14702039, PMID 17974005